One subsystem of Genome-scale model of Yarrowia lipolytica W29 (Wheeldon-Lab/iyali26_gem), a genome-scale metabolic model of Yarrowia lipolytica: 3 reactions.

1. Succinyl-CoA transport
   succinyl-CoA [mitochondria] ⇌ Succinyl-CoA [cytoplasm] + 5 H+_p+1 [cytoplasm]

2. 3-Methylbutanoyl-CoA transport
   3-methylbutanoyl-CoA [mitochondria] ⇌ 3-Methylbutanoyl-CoA [cytoplasm] + 4 H+_p+1 [cytoplasm]

3. 3-Methylcrotonyl-CoA transport
   3-methylcrotonyl-CoA [mitochondria] ⇌ 3-Methylcrotonyl-CoA [cytoplasm]

Subsystem: Transport,